Peroxisome - Pantoea ananatis LMG 5342
KEGG pathway plf04146
Organism: Pantoea ananatis LMG 5342 (Prokaryotes > Bacteria > Enterobacteria > Pantoea)
Genes are placed on KEGG's reference pathway by orthology. The organism may not use every step.
Class: Cellular Processes > Transport and catabolism

Genes:
* icdA (PANA5342_2705): isocitrate dehydrogenase, NADP-dependent [K00031; EC 1.1.1.42]
* fadD (PANA5342_2038): acyl-CoA synthetase (long-chain-fatty-acid-CoA ligase) [K01897; EC 6.2.1.3]
* PANA5342_3761: putative AMP-binding enzyme [K01897; EC 6.2.1.3]
* nudC (PANA5342_4204): NADH pyrophosphatase [K03426; EC 3.6.1.22]
* katA (PANA5342_2324): Catalase [K03781; EC 1.11.1.6]
* katE (PANA5342_2453): Catalase [K03781; EC 1.11.1.6]
* sodA (PANA5342_4321): superoxide dismutase, manganese [K04564; EC 1.15.1.1]
* sodC (PANA5342_2471): superoxide dismutase [Cu-Zn] 2 precursor SodC [K04565; EC 1.15.1.1]
